One subsystem of filtered-Reactions.tbl (DriesClose/Validation-PaRMMoSaHN), a genome-scale metabolic model of an organism or community that the file does not name: 4 reactions and 3 genes.

- Phosphate + Starch => Glucose-1-phosphate + Amylose in the cytosol. 1,4-alpha-D-Glucan:orthophosphate alpha-D-glucosyltransferase (EC 2.4.1.1), encoded by KDHFCO_09675.
- Phosphate + branching glycogen <=> Glucose-1-phosphate + glycogen(n-1)branch in the cytosol. glycogen phosphorylase (EC 2.4.1.1), encoded by KDHFCO_09675.
- H2O + Cyclomaltodextrin <=> Maltodextrin in the cytosol. Cyclomaltodextrin dextrin-hydrolase (decyclizing) (EC 3.2.1.54, 3.2.1.12, 3.2.1.13), encoded by KDHFCO_03910 or KDHFCO_09670.
- Phosphate + Dextrin => Glucose-1-phosphate + Amylose in the cytosol. R06185 (EC 2.4.1.1), encoded by KDHFCO_09675.

Genes: KDHFCO_09675, KDHFCO_03910, KDHFCO_09670

Subsystem: starch degradation III